One subsystem of KBase model GCF_000091465.1, a genome-scale metabolic model of Vibrio atlanticus: 10 reactions.
The model file names no subsystems; reactions are grouped by the subsystem or pathway that their identifiers have in BiGG, VMH, KEGG or MetaCyc, so a group may be only a fragment of its pathway.

- ATP + heptosyl-heptosyl-kdo2-lipidA -> ADP + 4 H+ + phospho-heptosyl-heptosyl-kdo2-lipidA in the cytosol. LPS heptose kinase I (LPS core synthesis), no gene assigned.
- ADP-L-glycero-D-manno-heptose + phospho-heptosyl-heptosyl-kdo2-lipidA -> ADP + heptosyl-phospho-heptosyl-heptosyl-kdo2-lipidA in the cytosol. heptosyltransferase III (LPS core synthesis), no gene assigned.
- ATP + heptosyl-phospho-heptosyl-heptosyl-kdo2-lipidA -> ADP + H+ + phospho-heptosyl-phospho-heptosyl-heptosyl-kdo2-lipidA in the cytosol. LPS heptose kinase II (LPS core synthesis), no gene assigned.
- CMP-KDO + phospho-heptosyl-phospho-heptosyl-heptosyl-kdo2-lipidA -> CMP + H+ + kdo-phospho-heptosyl-phospho-heptosyl-heptosyl-kdo2-lipidA in the cytosol. 3-deoxy-D-manno-octulosonic acid transferase III (LPS core biosynthesis), no gene assigned.
- 4 H+ + dTDP-rhamnose + kdo-phospho-heptosyl-phospho-heptosyl-heptosyl-kdo2-lipidA -> dTDP + inner core oligosaccharide lipid A in the cytosol. rhamnosyltransferase I (LPS core biosynthesis), no gene assigned.
- UDP-glucose + inner core oligosaccharide lipid A -> UDP + 4 H+ + glucosyl-inner core oligosaccharide lipid A in the cytosol. glucosyltransferase I (LPS core synthesis), no gene assigned.
- UDP-glucose + glucosyl-inner core oligosaccharide lipid A -> UDP + galactosyl-glucosyl-inner core oligosaccharide lipid A in the cytosol. galactosyltransferase I (LPS core synthesis), no gene assigned.
- UDP-glucose + galactosyl-glucosyl-inner core oligosaccharide lipid A -> UDP + glucosyl-galactosyl-glucosyl-inner core oligosaccharide lipid A in the cytosol. glucosyltransferase II (LPS core synthesis), no gene assigned.
- UDP-glucose + glucosyl-galactosyl-glucosyl-inner core oligosaccharide lipid A -> UDP + glucosyl-glucosyl-galactosyl-glucosyl-inner core oligosaccharide lipid A in the cytosol. glucosyltransferase III (LPS core synthesis), no gene assigned.
- ADP-L-glycero-D-manno-heptose + glucosyl-glucosyl-galactosyl-glucosyl-inner core oligosaccharide lipid A -> ADP + core oligosaccharide lipid A in the cytosol. heptosyltransferase IV (LPS core synthesis), no gene assigned.

Subsystem: Lipopolysaccharide Biosynthesis / Recycling